Fatty acid biosynthesis in Bordetella petrii (strain ATCC BAA-461 / DSM 12804 / CCUG 43448)
Subsystem of Path2Models BMID000000141046, a genome-scale metabolic model of Bordetella petrii (strain ATCC BAA-461 / DSM 12804 / CCUG 43448). It holds 45 reactions and 32 genes.
The model assigns no subsystems; reactions are grouped by the KEGG pathway of their KEGG reaction, so a group may be only a fragment of its pathway. Arrows are two-way because the pipeline did not curate directions.

- H(+) + NADH(2-) + trans-Hexadec-2-enoyl-[acp] <=> NAD(+) + palmitoyl-[acyl-carrier protein] in the intracellular. Hexadecanoyl-[acyl-carrier protein]:malonyl-CoA C-acyltransferase(decarboxylating, oxoacyl- and enoyl-reducing) (EC 1.3.1.9, 2.3.1.86), encoded by Bpet1216 or Bpet3429 or Bpet0628.
- CO(2) + 3-Oxostearoyl-[acp] + holo-[acyl-carrier protein] <=> carboxyacetyl-[acyl-carrier protein] + palmitoyl-[acyl-carrier protein] in the intracellular. R07762 (EC 2.3.1.179, 2.3.1.199, 2.3.1.41), encoded by Bpet1757 or Bpet4127 or Bpet4439 or Bpet4436.
- H(+) + trans-Hexadec-2-enoyl-[acp] + NADPH <=> NADP(+) + palmitoyl-[acyl-carrier protein] in the intracellular. Hexadecanoyl-[acyl-carrier protein:malonyl-CoA C-acyltransferase(decarboxylating, oxoacyl- and enoyl-reducing and thioester-hydrolysing) (EC 1.3.1.10, 2.3.1.85), encoded by Bpet0628 or Bpet1216 or Bpet3429.
- H(+) + 3-Oxostearoyl-[acp] + NADPH <=> 3-Hydroxyoctadecanoyl-[acp] + NADP(+) in the intracellular. R07763 (EC 1.1.1.100), encoded by Bpet1755 or Bpet1965 or Bpet3662 or Bpet3787 or Bpet4167 or Bpet4438.
- H2O + (2E)-Octadecenoyl-[acp] <=> 3-Hydroxyoctadecanoyl-[acp] in the intracellular. R07764 (EC 4.2.1.134), encoded by Bpet2524.
- H(+) + 3-oxopalmitoyl-[acyl-carrier protein] + NADPH <=> (3R)-3-Hydroxypalmitoyl-[acyl-carrier protein] + NADP(+) in the intracellular. (3R)-3-Hydroxypalmitoyl-[acyl-carrier-protein]:NADP+ oxidoreductase (EC 1.1.1.100, 2.3.1.85, 2.3.1.86), encoded by Bpet1755 or Bpet1965 or Bpet3662 or Bpet3787 or Bpet4167 or Bpet4438.
- H2O + trans-Hexadec-2-enoyl-[acp] <=> (3R)-3-Hydroxypalmitoyl-[acyl-carrier protein] in the intracellular. (3R)-3-Hydroxypalmitoyl-[acyl-carrier-protein] hydro-lyase (EC 2.3.1.85, 2.3.1.86, 4.2.1.59, 4.2.1.61), encoded by Bpet2524.
- H(+) + 3-Oxotetradecanoyl-[acp] + NADPH <=> (3R)-3-Hydroxytetradecanoyl-[acyl-carrier protein] + NADP(+) in the intracellular. (3R)-3-Hydroxytetradecanoyl-[acyl-carrier-protein]:NADP+ oxidoreductase (EC 1.1.1.100, 2.3.1.85, 2.3.1.86), encoded by Bpet1755 or Bpet1965 or Bpet3662 or Bpet3787 or Bpet4167 or Bpet4438.
- H2O + trans-Tetradec-2-enoyl-[acp] <=> (3R)-3-Hydroxytetradecanoyl-[acyl-carrier protein] in the intracellular. (3R)-3-Hydroxypalmitoyl-[acyl-carrier-protein] hydro-lyase (EC 2.3.1.85, 2.3.1.86, 4.2.1.59, 4.2.1.61), encoded by Bpet2524.
- H(+) + 3-Oxododecanoyl-[acp] + NADPH <=> (R)-3-Hydroxydodecanoyl-[acp] + NADP(+) in the intracellular. (3R)-3-Hydroxydodecanoyl-[acyl-carrier-protein]:NADP+ oxidoreductase (EC 1.1.1.100, 2.3.1.85, 2.3.1.86), encoded by Bpet1755 or Bpet1965 or Bpet3662 or Bpet3787 or Bpet4167 or Bpet4438.
- H2O + trans-Dodec-2-enoyl-[acp] <=> (R)-3-Hydroxydodecanoyl-[acp] in the intracellular. (3R)-3-Hydroxybutanoyl-[acyl-carrier-protein] hydro-lyase (EC 2.3.1.85, 2.3.1.86, 4.2.1.58, 4.2.1.59, 4.2.1.60, 4.2.1.61), encoded by Bpet2524.
- H(+) + 3-Oxodecanoyl-[acp] + NADPH <=> (3R)-3-Hydroxydecanoyl-[acyl-carrier protein] + NADP(+) in the intracellular. (3R)-3-Hydroxydecanoyl-[acyl-carrier-protein]:NADP+ oxidoreductase (EC 1.1.1.100, 2.3.1.85, 2.3.1.86), encoded by Bpet1755 or Bpet1965 or Bpet3662 or Bpet3787 or Bpet4167 or Bpet4438.
- H2O + trans-Dec-2-enoyl-[acp] <=> (3R)-3-Hydroxydecanoyl-[acyl-carrier protein] in the intracellular. (3R)-3-Hydroxybutanoyl-[acyl-carrier-protein] hydro-lyase (EC 2.3.1.85, 2.3.1.86, 4.2.1.58, 4.2.1.59, 4.2.1.60, 4.2.1.61), encoded by Bpet2524.
- H(+) + 3-Oxooctanoyl-[acp] + NADPH <=> (3R)-3-Hydroxyoctanoyl-[acyl-carrier protein] + NADP(+) in the intracellular. (3R)-3-Hydroxyoctanoyl-[acyl-carrier-protein]:NADP+ oxidoreductase (EC 1.1.1.100, 2.3.1.85, 2.3.1.86), encoded by Bpet1755 or Bpet1965 or Bpet3662 or Bpet3787 or Bpet4167 or Bpet4438.
- H2O + trans-Oct-2-enoyl-[acp] <=> (3R)-3-Hydroxyoctanoyl-[acyl-carrier protein] in the intracellular. (3R)-3-Hydroxybutanoyl-[acyl-carrier-protein] hydro-lyase (EC 2.3.1.85, 2.3.1.86, 4.2.1.58, 4.2.1.59, 4.2.1.61), encoded by Bpet2524.
- H(+) + 3-Oxohexanoyl-[acp] + NADPH <=> (R)-3-Hydroxyhexanoyl-[acp] + NADP(+) in the intracellular. (3R)-3-Hydroxyhexanoyl-[acyl-carrier-protein]:NADP+ oxidoreductase (EC 1.1.1.100, 2.3.1.85, 2.3.1.86), encoded by Bpet1755 or Bpet1965 or Bpet3662 or Bpet3787 or Bpet4167 or Bpet4438.
- H2O + trans-Hex-2-enoyl-[acp] <=> (R)-3-Hydroxyhexanoyl-[acp] in the intracellular. (3R)-3-Hydroxybutanoyl-[acyl-carrier-protein] hydro-lyase (EC 2.3.1.85, 2.3.1.86, 4.2.1.58, 4.2.1.59), encoded by Bpet2524.
- H(+) + acetoacetyl-[acyl-carrier protein] + NADPH <=> NADP(+) + (3R)-3-Hydroxybutanoyl-[acyl-carrier protein] in the intracellular. (3R)-3-Hydroxybutanoyl-[acyl-carrier protein]:NADP+ oxidoreductase (EC 1.1.1.100, 2.3.1.85, 2.3.1.86), encoded by Bpet1755 or Bpet1965 or Bpet3662 or Bpet3787 or Bpet4167 or Bpet4438.
- H2O + But-2-enoyl-[acyl-carrier protein] <=> (3R)-3-Hydroxybutanoyl-[acyl-carrier protein] in the intracellular. (3R)-3-Hydroxybutanoyl-[acyl-carrier-protein] hydro-lyase (EC 4.2.1.58, 4.2.1.59), encoded by Bpet2524.
- H(+) + trans-Tetradec-2-enoyl-[acp] + NADPH <=> NADP(+) + myristoyl-[acyl-carrier protein] in the intracellular. Tetradecanoyl-[acyl-carrier protein]:malonyl-CoA C-acyltransferase(decarboxylating, oxoacyl- and enoyl-reducing and thioester-hydrolysing) (EC 1.3.1.10, 2.3.1.85), encoded by Bpet0628 or Bpet1216 or Bpet3429.
- H(+) + NADH(2-) + trans-Tetradec-2-enoyl-[acp] <=> myristoyl-[acyl-carrier protein] + NAD(+) in the intracellular. Tetradecanoyl-[acyl-carrier protein]:malonyl-CoA C-acyltransferase(decarboxylating, oxoacyl- and enoyl-reducing) (EC 1.3.1.9, 2.3.1.86), encoded by Bpet1216 or Bpet3429 or Bpet0628.
- CO(2) + 3-oxopalmitoyl-[acyl-carrier protein] + holo-[acyl-carrier protein] <=> carboxyacetyl-[acyl-carrier protein] + myristoyl-[acyl-carrier protein] in the intracellular. Tetradecanoyl-[acyl-carrier protein]:malonyl-[acyl-carrier-protein] C-acyltransferase (decarboxylating) (EC 2.3.1.179, 2.3.1.180, 2.3.1.41, 2.3.1.85, 2.3.1.86), encoded by Bpet1757 or Bpet4127 or Bpet4439 or Bpet4436.
- acetyl-[acyl-carrier protein] + carboxyacetyl-[acyl-carrier protein] <=> acetoacetyl-[acyl-carrier protein] + CO(2) + holo-[acyl-carrier protein] in the intracellular. Acyl-[acyl-carrier-protein]:malonyl-[acyl-carrier-protein] C-acyltransferase (decarboxylating) (EC 2.3.1.179, 2.3.1.180, 2.3.1.41, 2.3.1.85, 2.3.1.86), encoded by Bpet1753 or Bpet4855 or Bpet4436 or Bpet1757 or Bpet4127 or Bpet4439.
- CoA + acetyl-[acyl-carrier protein] <=> acetyl-CoA(4-) + holo-[acyl-carrier protein] in the intracellular. acetyl-CoA:[acyl-carrier-protein] S-acetyltransferase (EC 2.3.1.179, 2.3.1.180, 2.3.1.38, 2.3.1.41, 2.3.1.85, 2.3.1.86), encoded by Bpet1753 or Bpet4855.
- CO(2) + 3-Oxotetradecanoyl-[acp] + holo-[acyl-carrier protein] <=> carboxyacetyl-[acyl-carrier protein] + a dodecanoyl-[acp] in the intracellular. dodecanoyl-[acyl-carrier-protein]:malonyl-[acyl-carrier-protein] C-acyltransferase (decarboxylating) (EC 2.3.1.179, 2.3.1.180, 2.3.1.41, 2.3.1.85, 2.3.1.86), encoded by Bpet1757 or Bpet4127 or Bpet4439 or Bpet4436.
- H(+) + NADH(2-) + trans-Dodec-2-enoyl-[acp] <=> a dodecanoyl-[acp] + NAD(+) in the intracellular. Dodecanoyl-[acyl-carrier protein]:malonyl-CoA C-acyltransferase(decarboxylating, oxoacyl- and enoyl-reducing) (EC 1.3.1.9, 2.3.1.86), encoded by Bpet1216 or Bpet3429 or Bpet0628.
- H(+) + trans-Dodec-2-enoyl-[acp] + NADPH <=> NADP(+) + a dodecanoyl-[acp] in the intracellular. Dodecanoyl-[acyl-carrier protein]: malonyl-CoA C-acyltransferase(decarboxylating, oxoacyl- and enoyl-reducing and thioester-hydrolysing) (EC 1.3.1.10, 2.3.1.85), encoded by Bpet0628 or Bpet1216 or Bpet3429.
- H2O + a dodecanoyl-[acp] <=> H(+) + laurate + holo-[acyl-carrier protein] in the intracellular. Dodecanoyl-[acyl-carrier-protein] hydrolase (EC 3.1.2.14, 3.1.2.21), no gene assigned.
- CO(2) + 3-Oxododecanoyl-[acp] + holo-[acyl-carrier protein] <=> decanoyl-[acyl-carrier protein] + carboxyacetyl-[acyl-carrier protein] in the intracellular. Decanoyl-[acyl-carrier protein]:malonyl-[acyl-carrier-protein] C-acyltransferase (decarboxylating) (EC 2.3.1.179, 2.3.1.180, 2.3.1.41, 2.3.1.85, 2.3.1.86), encoded by Bpet1757 or Bpet4127 or Bpet4439 or Bpet4436.
- H(+) + NADH(2-) + trans-Dec-2-enoyl-[acp] <=> decanoyl-[acyl-carrier protein] + NAD(+) in the intracellular. Decanoyl-[acyl-carrier protein]:malonyl-CoA C-acyltransferase(decarboxylating, oxoacyl- and enoyl-reducing) (EC 1.3.1.9, 2.3.1.86), encoded by Bpet1216 or Bpet3429 or Bpet0628.
- H(+) + trans-Dec-2-enoyl-[acp] + NADPH <=> decanoyl-[acyl-carrier protein] + NADP(+) in the intracellular. Decanoyl-[acyl-carrier protein]:malonyl-CoA C-acyltransferase(decarboxylating, oxoacyl- and enoyl-reducing and thioester-hydrolysing) (EC 1.3.1.10, 2.3.1.85), encoded by Bpet0628 or Bpet1216 or Bpet3429.
- H(+) + trans-Oct-2-enoyl-[acp] + NADPH <=> NADP(+) + octanoyl-[acyl-carrier protein] in the intracellular. Octanoyl-[acyl-carrier protein]:malonyl-CoA C-acyltransferase(decarboxylating, oxoacyl- and enoyl-reducing and thioester-hydrolysing) (EC 1.3.1.10, 2.3.1.85), encoded by Bpet0628 or Bpet1216 or Bpet3429.
- H(+) + trans-Hex-2-enoyl-[acp] + NADPH <=> Hexanoyl-[acp] + NADP(+) in the intracellular. Hexanoyl-[acyl-carrier protein]:oxoacyl- and enoyl-reducing and thioester-hydrolysing) (EC 1.3.1.10, 2.3.1.85), encoded by Bpet0628 or Bpet1216 or Bpet3429.
- H(+) + NADH(2-) + trans-Hex-2-enoyl-[acp] <=> Hexanoyl-[acp] + NAD(+) in the intracellular. Hexanoyl-[acyl-carrier protein]:malonyl-CoA C-acyltransferase(decarboxylating, oxoacyl- and enoyl-reducing) (EC 1.3.1.9, 2.3.1.86), encoded by Bpet1216 or Bpet3429 or Bpet0628.
- CO(2) + 3-Oxooctanoyl-[acp] + holo-[acyl-carrier protein] <=> carboxyacetyl-[acyl-carrier protein] + Hexanoyl-[acp] in the intracellular. hexanoyl-[acyl-carrier protein]:malonyl-[acyl-carrier-protein] C-acyltransferase (decarboxylating) (EC 2.3.1.179, 2.3.1.180, 2.3.1.41, 2.3.1.85, 2.3.1.86), encoded by Bpet1757 or Bpet4127 or Bpet4439 or Bpet4436.
- CO(2) + 3-Oxodecanoyl-[acp] + holo-[acyl-carrier protein] <=> carboxyacetyl-[acyl-carrier protein] + octanoyl-[acyl-carrier protein] in the intracellular. Octanoyl-[acyl-carrier protein]:malonyl-[acyl-carrier-protein] C-acyltransferase (decarboxylating) (EC 2.3.1.179, 2.3.1.180, 2.3.1.41, 2.3.1.85, 2.3.1.86), encoded by Bpet1757 or Bpet4127 or Bpet4439 or Bpet4436.
- CO(2) + 3-Oxohexanoyl-[acp] + holo-[acyl-carrier protein] <=> carboxyacetyl-[acyl-carrier protein] + Butyryl-[acp] in the intracellular. butyryl-[acyl-carrier protein]:malonyl-[acyl-carrier-protein] C-acyltransferase (decarboxylating) (EC 2.3.1.179, 2.3.1.180, 2.3.1.41, 2.3.1.85, 2.3.1.86), encoded by Bpet1757 or Bpet4127 or Bpet4439 or Bpet4436.
- H(+) + NADH(2-) + But-2-enoyl-[acyl-carrier protein] <=> Butyryl-[acp] + NAD(+) in the intracellular. Butyryl-[acyl-carrier protein]:malonyl-CoA C-acyltransferase(decarboxylating, oxoacyl- and enoyl-reducing) (EC 1.3.1.9, 2.3.1.86), encoded by Bpet1216 or Bpet3429 or Bpet0628.
- H(+) + But-2-enoyl-[acyl-carrier protein] + NADPH <=> Butyryl-[acp] + NADP(+) in the intracellular. Butyryl-[acyl-carrier protein]:malonyl-CoA C-acyltransferase(decarboxylating, oxoacyl- and enoyl-reducing and thioester-hydrolysing) (EC 1.3.1.10), encoded by Bpet0628 or Bpet1216 or Bpet3429.
- H(+) + NADH(2-) + trans-Oct-2-enoyl-[acp] <=> NAD(+) + octanoyl-[acyl-carrier protein] in the intracellular. Octanoyl-[acyl-carrier protein]:malonyl-CoA C-acyltransferase(decarboxylating, oxoacyl- and enoyl-reducing) (EC 1.3.1.9, 2.3.1.86), encoded by Bpet1216 or Bpet3429 or Bpet0628.
- H(+) + NADH(2-) + (2E)-Octadecenoyl-[acp] <=> Octadecanoyl-[acyl-carrier protein] + NAD(+) in the intracellular. R07765 (EC 1.3.1.93), encoded by Bpet0628 or Bpet1216 or Bpet3429.
- Oleoyl-[acyl-carrier protein] + 2 H2O + an oxidized electron acceptor <=> Octadecanoyl-[acyl-carrier protein] + AH2 + dioxygen in the intracellular. Acyl-[acyl-carrier-protein],hydrogen-donor:oxygen oxidoreductase (EC 1.14.19.2), encoded by Bpet2809.
- CoA + carboxyacetyl-[acyl-carrier protein] <=> malonyl-CoA(5-) + holo-[acyl-carrier protein] in the intracellular. Malonyl-CoA:[acyl-carrier-protein] S-malonyltransferase (EC 2.3.1.0, 2.3.1.39, 2.3.1.85, 2.3.1.86), encoded by Bpet1754.
- H(+) + malonyl-CoA(5-) + ADP + phosphate <=> acetyl-CoA(4-) + ATP + bicarbonate in the intracellular. Acetyl-CoA:carbon-dioxide ligase (ADP-forming) (EC 6.4.1.2), encoded by Bpet0574 or Bpet0575 or Bpet1739 or Bpet3449.
- diphosphate(3-) + AMP + palmitoyl-CoA <=> palmitate + CoA + ATP in the intracellular. Palmitate:CoA ligase (AMP-forming) (EC 6.2.1.12, 6.2.1.3), encoded by Bpet0716 or Bpet3416 or Bpet4743 or MetaCyc_GJBO_50_MONOMER or MetaCyc_GJBO_1298_MONOMER or MetaCyc_GJBO_3483_MONOMER or MetaCyc_GJBO_3628_MONOMER or MetaCyc_GJBO_3737_MONOMER or MetaCyc_GJBO_4436_MONOMER or MetaCyc_GJBO_4814_MONOMER.